# Glycine, serine and threonine metabolism - Burkholderia mallei SAVP1
KEGG pathway bmv00260
Organism: Burkholderia mallei SAVP1 (Prokaryotes > Bacteria > Betaproteobacteria > Burkholderia)
Genes are placed on KEGG's reference pathway by orthology. The organism may not use every step.
Class: Metabolism > Amino acid metabolism

## Betaine degradation, bacteria, betaine => pyruvate (module M00975, complete in this genome)
1. Betaine => N,N-Dimethylglycine. Betaine + NADH + H+ + Oxygen <=> N,N-Dimethylglycine + NAD+ + Formaldehyde + H2O (R13016, EC 1.14.13.251). Catalysed by glycine betaine monooxygenase A: BMASAVP1_0703; glycine betaine monooxygenase B: BMASAVP1_0702.
2. N,N-Dimethylglycine => Sarcosine. N,N-Dimethylglycine + 2 Oxidized ferredoxin + H2O <=> Sarcosine + Formaldehyde + 2 Reduced ferredoxin + 2 H+ (R13028, EC 1.5.7.3). Catalysed by N,N-dimethylglycine/sarcosine dehydrogenase: BMASAVP1_0707; N,N-dimethylglycine/sarcosine dehydrogenase ferredoxin subunit: BMASAVP1_0706; N,N-dimethylglycine/sarcosine catabolism electron transfer flavoprotein subunit alpha: BMASAVP1_0705; N,N-dimethylglycine/sarcosine catabolism electron transfer flavoprotein subunit beta: BMASAVP1_0704.
3. Sarcosine => Glycine. Sarcosine + H2O + Oxygen <=> Glycine + Formaldehyde + Hydrogen peroxide (R00610, EC 1.5.3.1). Catalysed by sarcosine oxidase, subunit gamma: BMASAVP1_0488. Alternatively: Sarcosine + Tetrahydrofolate + Oxygen <=> Glycine + 5,10-Methylenetetrahydrofolate + Hydrogen peroxide (R12967, EC 1.5.3.24). Catalysed by sarcosine oxidase, subunit gamma: BMASAVP1_0488. Alternatively: Sarcosine + 2 Oxidized ferredoxin + H2O <=> Glycine + Formaldehyde + 2 Reduced ferredoxin + 2 H+ (R13029, EC 1.5.7.3). Catalysed by N,N-dimethylglycine/sarcosine dehydrogenase: BMASAVP1_0707; N,N-dimethylglycine/sarcosine dehydrogenase ferredoxin subunit: BMASAVP1_0706; N,N-dimethylglycine/sarcosine catabolism electron transfer flavoprotein subunit alpha: BMASAVP1_0705; N,N-dimethylglycine/sarcosine catabolism electron transfer flavoprotein subunit beta: BMASAVP1_0704.
4. Glycine <=> L-Serine. 5,10-Methylenetetrahydrofolate + Glycine + H2O <=> Tetrahydrofolate + L-Serine (R00945, EC 2.1.2.1). Catalysed by glycine hydroxymethyltransferase: glyA-2 (BMASAVP1_0710), glyA-1 (BMASAVP1_A0834).
5. L-Serine => Pyruvate. L-Serine <=> Pyruvate + Ammonia (R00220, EC 4.3.1.17, 4.3.1.19). Catalysed by L-serine dehydratase: sdaA (BMASAVP1_A3314); threonine dehydratase: ilvA (BMASAVP1_A2766), tdcB (BMASAVP1_A1991).

## Threonine biosynthesis, aspartate => homoserine => threonine (module M00018, complete in this genome)
1. L-Aspartate => 4-Phospho-L-aspartate. ATP + L-Aspartate <=> ADP + 4-Phospho-L-aspartate (R00480, EC 2.7.2.4). Catalysed by aspartate kinase: BMASAVP1_A2154.
2. 4-Phospho-L-aspartate => L-Aspartate 4-semialdehyde. L-Aspartate 4-semialdehyde + Orthophosphate + NADP+ <=> 4-Phospho-L-aspartate + NADPH + H+ (R02291, EC 1.2.1.11). Catalysed by aspartate-semialdehyde dehydrogenase: asd (BMASAVP1_1645).
3. L-Aspartate 4-semialdehyde <=> L-Homoserine. L-Homoserine + NAD+ <=> L-Aspartate 4-semialdehyde + NADH + H+ (R01773, EC 1.1.1.3). Catalysed by homoserine dehydrogenase: hom (BMASAVP1_A1875). Alternatively: L-Homoserine + NADP+ <=> L-Aspartate 4-semialdehyde + NADPH + H+ (R01775, EC 1.1.1.3). Catalysed by homoserine dehydrogenase: hom.
4. L-Homoserine => O-Phospho-L-homoserine. ATP + L-Homoserine <=> ADP + O-Phospho-L-homoserine (R01771, EC 2.7.1.39). Catalysed by homoserine kinase type II: thrB (BMASAVP1_1486).
5. O-Phospho-L-homoserine => L-Threonine. O-Phospho-L-homoserine + H2O <=> L-Threonine + Orthophosphate (R01466, EC 4.2.3.1). Catalysed by threonine synthase: thrC (BMASAVP1_A1874).

## Serine biosynthesis, glycerate-3P => serine (module M00020, complete in this genome)
1. 3-Phospho-D-glycerate <=> 3-Phosphonooxypyruvate. 3-Phospho-D-glycerate + NAD+ <=> 3-Phosphonooxypyruvate + NADH + H+ (R01513, EC 1.1.1.95). Catalysed by D-3-phosphoglycerate dehydrogenase / 2-oxoglutarate reductase: BMASAVP1_A2813.
2. 3-Phosphonooxypyruvate <=> O-Phospho-L-serine. O-Phospho-L-serine + 2-Oxoglutarate <=> 3-Phosphonooxypyruvate + L-Glutamate (R04173, EC 2.6.1.52). Catalysed by phosphoserine aminotransferase: serC-1 (BMASAVP1_A2576), serC-2 (BMASAVP1_A2127).
3. O-Phospho-L-serine => L-Serine. O-Phospho-L-serine + H2O <=> L-Serine + Orthophosphate (R00582, EC 3.1.3.3). Catalysed by phosphoserine phosphatase: serB (BMASAVP1_A1802).

## Betaine biosynthesis, choline => betaine (module M00555, complete in this genome)
1. Choline => Betaine aldehyde. Choline + Acceptor <=> Betaine aldehyde + Reduced acceptor (R01025, EC 1.1.99.1). Catalysed by choline dehydrogenase: betA (BMASAVP1_0468).
2. Betaine aldehyde => Betaine. Betaine aldehyde + NAD+ + H2O <=> Betaine + NADH + 2 H+ (R02565, EC 1.2.1.8). Catalysed by betaine-aldehyde dehydrogenase: betB (BMASAVP1_0467). Alternatively: Betaine aldehyde + NADP+ + H2O <=> Betaine + NADPH + 2 H+ (R02566, EC 1.2.1.8). Catalysed by betaine-aldehyde dehydrogenase: betB.

## Glycine cleavage system (module M00621, complete in this genome)
1. Glycine + Lipoylprotein <=> [Protein]-S8-aminomethyldihydrolipoyllysine + CO2 (R03425, EC 1.4.4.2). Catalysed by glycine cleavage system P protein (glycine dehydrogenase): gcvP (BMASAVP1_A3312).
2. [Protein]-S8-aminomethyldihydrolipoyllysine + Tetrahydrofolate <=> Dihydrolipoylprotein + 5,10-Methylenetetrahydrofolate + Ammonia (R04125, EC 2.1.2.10). Catalysed by glycine cleavage system T protein (aminomethyltransferase): gcvT (BMASAVP1_A3309).
3. Dihydrolipoylprotein => Lipoylprotein. Dihydrolipoylprotein + NAD+ <=> Lipoylprotein + NADH + H+ (R03815, EC 1.8.1.4). Catalysed by dihydrolipoyl dehydrogenase: lpdA (BMASAVP1_A2228), BMASAVP1_1033, BMASAVP1_A1496.
4. From the substrate of step 2: Glycine + Tetrahydrofolate => Ammonia + 5,10-Methylenetetrahydrofolate. Glycine + Tetrahydrofolate + NAD+ <=> 5,10-Methylenetetrahydrofolate + Ammonia + CO2 + NADH + H+ (R01221, EC 1.4.1.27). Catalysed by glycine cleavage system P protein (glycine dehydrogenase): gcvP; dihydrolipoyl dehydrogenase: lpdA, BMASAVP1_1033, BMASAVP1_A1496; glycine cleavage system T protein (aminomethyltransferase): gcvT; glycine cleavage system H protein: gcvH (BMASAVP1_A3310).

## Further reactions
- L-Aspartate 4-semialdehyde => L-2,4-Diaminobutanoate. L-Glutamate + L-Aspartate 4-semialdehyde <=> 2-Oxoglutarate + L-2,4-Diaminobutanoate (R06977, EC 2.6.1.76). Catalysed by diaminobutyrate-2-oxoglutarate transaminase: BMASAVP1_1732, BMASAVP1_A0119.
- L-Threonine <=> Glycine. L-Threonine <=> Glycine + Acetaldehyde (R00751, EC 4.1.2.48). Catalysed by threonine aldolase: ltaE (BMASAVP1_0834).
- Glycine <=> L-2-Amino-3-oxobutanoic acid. Acetyl-CoA + Glycine <=> CoA + L-2-Amino-3-oxobutanoic acid (R00371, EC 2.3.1.29). Catalysed by glycine C-acetyltransferase: kbl (BMASAVP1_1151).
- Glycine <=> L-Allothreonine. L-Allothreonine <=> Glycine + Acetaldehyde (R06171, EC 4.1.2.48). Catalysed by threonine aldolase: ltaE.
- L-Allothreonine => L-2-Amino-3-oxobutanoic acid. L-Allothreonine + NADP+ <=> L-2-Amino-3-oxobutanoic acid + NADPH + H+ (R10851, EC 1.1.1.381). Catalysed by 3-hydroxy acid dehydrogenase / malonic semialdehyde reductase: BMASAVP1_A0832.
- L-Threonine => 2-Oxobutanoate. L-Threonine <=> 2-Oxobutanoate + Ammonia (R00996, EC 4.3.1.19). Catalysed by threonine dehydratase: ilvA, tdcB.
- L-Threonine => L-2-Amino-3-oxobutanoic acid. L-Threonine + NAD+ <=> L-2-Amino-3-oxobutanoic acid + NADH + H+ (R01465, EC 1.1.1.103). Catalysed by threonine 3-dehydrogenase: tdh (BMASAVP1_1152).
- D-Serine <=> Pyruvate. D-Serine <=> Pyruvate + Ammonia (R00221, EC 4.3.1.18). Catalysed by D-serine dehydratase: BMASAVP1_1577, BMASAVP1_A2772, BMASAVP1_1576.
- L-Serine => Phosphatidylserine. CDP-diacylglycerol + L-Serine <=> CMP + Phosphatidylserine (R01800, EC 2.7.8.8). Catalysed by CDP-diacylglycerol---serine O-phosphatidyltransferase: pssA (BMASAVP1_A1117).
- L-Serine => L-Tryptophan. L-Serine + Indoleglycerol phosphate <=> L-Tryptophan + D-Glyceraldehyde 3-phosphate + H2O (R02722, EC 4.2.1.20). Catalysed by tryptophan synthase alpha chain: trpA (BMASAVP1_1651); tryptophan synthase beta chain: trpB (BMASAVP1_1649).
- D-Glycerate <=> Hydroxypyruvate. D-Glycerate + NAD+ <=> Hydroxypyruvate + NADH + H+ (R01388, EC 1.1.1.81). Catalysed by glyoxylate/hydroxypyruvate/2-ketogluconate reductase: BMASAVP1_A2498.
- D-Glycerate <=> Hydroxypyruvate. D-Glycerate + NADP+ <=> Hydroxypyruvate + NADPH + H+ (R01392, EC 1.1.1.79, 1.1.1.81). Catalysed by glyoxylate/hydroxypyruvate/2-ketogluconate reductase: BMASAVP1_A2498.
- D-Glycerate => 2-Phospho-D-glycerate. D-Glycerate + ATP <=> 2-Phospho-D-glycerate + ADP (R08572, EC 2.7.1.165). Catalysed by glycerate 2-kinase: glxK (BMASAVP1_A1961).
- 2-Phospho-D-glycerate <=> 3-Phospho-D-glycerate (R01518, EC 5.4.2.11). Catalysed by 2,3-bisphosphoglycerate-dependent phosphoglycerate mutase: gpmA (BMASAVP1_A0181); 2,3-bisphosphoglycerate-dependent phosphoglycerate mutase: BMASAVP1_A0263.

## Modules complete in this genome
- Serine biosynthesis, glycerate-3P => serine (M00020)
- Threonine biosynthesis, aspartate => homoserine => threonine (M00018)
- Betaine biosynthesis, choline => betaine (M00555)
- Glycine cleavage system (M00621)
- Betaine degradation, bacteria, betaine => pyruvate (M00975)
